SRR9222082.asm1 (Gibbons-Lab/2021_microbiome_course_data): Purine and Pyrimidine Biosynthesis
Organism: an organism or community that the file does not name
28 reactions and 33 genes.
The model file names no subsystems; reactions are grouped by the subsystem or pathway that their identifiers have in BiGG, VMH, KEGG or MetaCyc, so a group may be only a fragment of its pathway.

reaction | equation | compartment | EC | gene rule | PMID
ADSS: Adenylosuccinate synthase | L-Aspartate + GTP + IMP => N6-(1,2-Dicarboxyethyl)-AMP + GDP + 2 H+ + Phosphate | cytosol | 6.3.4.4 | k141_34_41 | -
ADSL1r: Adenylsuccinate lyase | N6-(1,2-Dicarboxyethyl)-AMP <=> AMP + Fumarate | cytosol | 4.3.2.2 | k141_34_40 | -
ADSL2r: Adenylosuccinate lyase | (S)-2-[5-Amino-1-(5-phospho-D-ribosyl)imidazole-4-carboxamido]succinate <=> 5-Amino-1-(5-Phospho-D-ribosyl)imidazole-4-carboxamide + Fumarate | cytosol | 4.3.2.2 | k141_34_40 | -
AICART: Phosphoribosylaminoimidazolecarboxamide formyltransferase | 10-Formyltetrahydrofolate + 5-Amino-1-(5-Phospho-D-ribosyl)imidazole-4-carboxamide <=> 5-Formamido-1-(5-phospho-D-ribosyl)imidazole-4-carboxamide + 5,6,7,8-Tetrahydrofolate | cytosol | 2.1.2.3 | k141_14_56 or k141_46_15 | -
IMPC: IMP cyclohydrolase | H2O + IMP <=> 5-Formamido-1-(5-phospho-D-ribosyl)imidazole-4-carboxamide | cytosol | 2.1.2.3, 3.5.4.10 | k141_14_56 or k141_46_15 | -
GARFT: Phosphoribosylglycinamide formyltransferase | 10-Formyltetrahydrofolate + N1-(5-Phospho-D-ribosyl)glycinamide <=> N2-Formyl-N1-(5-phospho-D-ribosyl)glycinamide + H+ + 5,6,7,8-Tetrahydrofolate | cytosol | 2.1.2.2 | k141_45_427 or k141_46_14 or k141_46_16 | -
PRFGS: Phosphoribosylformylglycinamidine synthase | ATP + N2-Formyl-N1-(5-phospho-D-ribosyl)glycinamide + L-Glutamine + H2O => ADP + 2-(Formamido)-N1-(5-phospho-D-ribosyl)acetamidine + L-Glutamate + 2 H+ + Phosphate | cytosol | 6.3.5.3 | k141_45_542 | -
PRAIS: Phosphoribosylaminoimidazole synthase | ATP + 2-(Formamido)-N1-(5-phospho-D-ribosyl)acetamidine => ADP + 5-amino-1-(5-phospho-D-ribosyl)imidazole + H+ + Phosphate | cytosol | 6.3.3.1 | k141_46_13 or k141_46_16 | -
AIRC2: Phosphoribosylaminoimidazole carboxylase | 5-amino-1-(5-phospho-D-ribosyl)imidazole + ATP + Bicarbonate => 5-phosphoribosyl-5-carboxyaminoimidazole + ADP + H+ + Phosphate | cytosol | 6.3.4.18 | k141_45_370 | -
AIRC3: Phosphoribosylaminoimidazole carboxylase (mutase rxn) | 5-amino-1-(5-phospho-D-ribosyl)imidazole-4-carboxylate <=> 5-phosphoribosyl-5-carboxyaminoimidazole | cytosol | 5.4.99.18 | k141_45_370 or k141_46_11 | -
DHORDfum: Fumarate dependent DHORD | (S)-Dihydroorotate + Fumarate => Orotate + Succinate | cytosol | 1.3.98.1 | k141_20_48 | -
ORPT: Orotate phosphoribosyltransferase | Orotidine 5'-phosphate + Diphosphate <=> Orotate + 5-Phospho-alpha-D-ribose 1-diphosphate | cytosol | 2.4.2.10 | k141_20_46 | -
GLUPRT: Glutamine phosphoribosyldiphosphate amidotransferase | L-Glutamine + H2O + 5-Phospho-alpha-D-ribose 1-diphosphate => L-Glutamate + Diphosphate + 5-Phospho-beta-D-ribosylamine | cytosol | 2.4.2.14 | k141_46_12 | -
PRAGSr: Phosphoribosylglycinamide synthase | ATP + Glycine + 5-Phospho-beta-D-ribosylamine <=> ADP + N1-(5-Phospho-D-ribosyl)glycinamide + H+ + Phosphate | cytosol | 6.3.4.13 | k141_46_16 | -
GART: GAR transformylase-T | ATP + Formate + N1-(5-Phospho-D-ribosyl)glycinamide => ADP + N2-Formyl-N1-(5-phospho-D-ribosyl)glycinamide + H+ + Phosphate | cytosol | 2.1.2.- | k141_46_14 | -
ASPCT: Aspartate carbamoyltransferase | L-Aspartate + Carbamoyl phosphate => N-Carbamoyl-L-aspartate + H+ + Phosphate | cytosol | 2.1.3.2 | k141_20_50 or k141_20_53 or (k141_20_52 and k141_20_53) | -
DHORTS: Dihydroorotase | (S)-Dihydroorotate + H2O <=> N-Carbamoyl-L-aspartate + H+ | cytosol | 3.5.2.3 | k141_20_52 or k141_20_53 | -
CTPS2: CTP synthase (glutamine) | ATP + L-Glutamine + H2O + UTP => ADP + CTP + L-Glutamate + 2 H+ + Phosphate | cytosol | 6.3.4.2 | k141_34_329 | -
DHORD2: Dihydoorotic acid dehydrogenase (quinone8) | (S)-Dihydroorotate + Ubiquinone-8 => Orotate + Ubiquinol-8 | cytosol | - | k141_20_48 or k141_20_49 or (k141_20_48 and k141_20_49) | -
DHORD5: Dihydroorotic acid (menaquinone-8) | (S)-Dihydroorotate + Menaquinone 8 => Menaquinol 8 + Orotate | cytosol | - | k141_20_48 or (k141_20_48 and k141_20_49) | -
DHORDi: Dihydoorotic acid dehydrogenase  irreversible | (S)-Dihydroorotate + O2 => Hydrogen peroxide + Orotate | cytosol | 1.3.99.11 | k141_20_48 or (k141_20_48 and k141_45_505) | -
IMPD: IMP dehydrogenase | H2O + IMP + NAD+ => H+ + NADH + Xanthosine 5'-phosphate | cytosol | 1.1.1.205 | k141_45_472 or k141_46_17 | -
GMPS: GMP synthase | ATP + Ammonium + Xanthosine 5'-phosphate => AMP + GMP + 2 H+ + Diphosphate | cytosol | 6.3.5.2 | k141_41_28 or k141_47_93 | -
GK2: Guanylate kinase  GMPdATP | DATP + GMP <=> DADP + GDP | cytosol | 2.7.4.8 | k141_45_421 | -
GMPS2: GMP synthase | ATP + L-Glutamine + H2O + Xanthosine 5'-phosphate => AMP + L-Glutamate + GMP + 2 H+ + Diphosphate | cytosol | 6.3.5.2 | k141_41_28 or k141_47_93 | -
OMPDC: Orotidine-5'-phosphate decarboxylase | H+ + Orotidine 5'-phosphate => CO2 + UMP | cytosol | 4.1.1.23 | k141_20_46 or k141_20_47 | -
PRASCSi: Phosphoribosylaminoimidazolesuccinocarboxamide synthase | 5-amino-1-(5-phospho-D-ribosyl)imidazole-4-carboxylate + L-Aspartate + ATP => (S)-2-[5-Amino-1-(5-phospho-D-ribosyl)imidazole-4-carboxamido]succinate + ADP + H+ + Phosphate | cytosol | 6.3.2.6 | k141_34_71 or k141_47_23 | -
YUMPS: YUMP synthetase | Alpha-D-Ribose 5-phosphate + Uracil <=> H2O + Pseudouridine 5 phosphate | cytosol | - | k141_33_9 or k141_45_36 or k141_45_412 or (k141_14_60 and k141_45_478) | -